NFructModel (HelgeMonsson/MasterThesis): Transport, Outer Membrane
Organism: Escherichia coli str. K-12 substr. MG1655
57 reactions and 27 genes.
The model file names no subsystems; reactions are grouped by the subsystem or pathway that their identifiers have in BiGG, VMH, KEGG or MetaCyc, so a group may be only a fragment of its pathway.

1. 1,4-alpha-D-glucan transport via diffusion (extracellular to periplasm) irreversible, EC 2.4.1.161
   1,4-alpha-D-glucan [extracellular space] -> 1,4-alpha-D-glucan [periplasm]
   Genes: lamB

2. 2-Deoxy-D-glucose transport via diffusion (extracellular)
   2 Deoxy D glucose [extracellular space] <-> 2 Deoxy D glucose [periplasm]
   Genes: ompN or phoE or ompC or ompF

3. P-aminobenzoyl glutamate transport via diffusion (extracellular to periplasm)
   4-aminobenzoyl-glutamate [extracellular space] <-> 4-aminobenzoyl-glutamate [periplasm]
   Genes: phoE or ompN or ompC or ompF

4. N-acetylneuraminate transport via diffusion (extracellular to periplasm)
   N-Acetylneuraminate [extracellular space] <-> N-Acetylneuraminate [periplasm]
   Genes: nanC or ompF or ompC

5. Adenosine transport via diffusion (extracellular to periplasm)
   Adenosine [extracellular space] <-> Adenosine [periplasm]
   Genes: tsx

6. Adenosylcobalimin transport via ton system (extermal)
   Adenosylcobalamin [extracellular space] + H+ [periplasm] -> Adenosylcobalamin [periplasm] + H+ [cytosol]
   Genes: tonB and exbD and exbB and btuB

7. Ai2 transport, outer membrane
   (2R,4S)-2-methyl-2,3,3,4-tetrahydroxytetrahydrofuran [extracellular space] <-> (2R,4S)-2-methyl-2,3,3,4-tetrahydroxytetrahydrofuran [periplasm]
   Genes: ompC or ompF or phoE or ompN

8. Aerobactin secretion (to extracellular)
   Aerobactin minus Fe3 [periplasm] + H+ [periplasm] -> Aerobactin minus Fe3 [extracellular space] + H+ [cytosol]

9. Aerobactin transport via ton system (extracellular)
   Aerobactin [extracellular space] + H+ [periplasm] -> Aerobactin [periplasm] + H+ [cytosol]

10. Cobinamide transport via ton system (extermal)
   Cobinamide [extracellular space] + H+ [periplasm] -> Cobinamide [periplasm] + H+ [cytosol]
   Genes: tonB and exbD and exbB and btuB

11. Cob(1)alamin transport via ton system (extermal)
   Cob(I)alamin [extracellular space] + H+ [periplasm] -> Cob(I)alamin [periplasm] + H+ [cytosol]
   Genes: tonB and exbD and exbB and btuB

12. Methane Transport(extracellular via diffusion)
   Methane [extracellular space] <-> Methane [periplasm]

13. Chloramphenicol transport via TolC system
   Chloramphenicol [periplasm] + H+ [periplasm] -> Chloramphenicol [extracellular space] + H+ [cytosol]
   Genes: (acrA and tolC and acrD) or (acrA and tolC and acrB)

14. Coprogen transport via ton system (extracellular)
   Coprogen [extracellular space] + H+ [periplasm] -> Coprogen [periplasm] + H+ [cytosol]
   Genes: fhuE and tonB and exbD and exbB

15. Cesium transport via diffusion
   Cesium ion [extracellular space] <-> Cesium ion [periplasm]
   Genes: ompF or ompC or phoE or ompN

16. Copper transport out via proton antiport
   Cu+ [cytosol] + H+ [extracellular space] -> Cu+ [extracellular space] + H+ [cytosol]
   Genes: cusC and cusB and cusF and cusA

17. Deoxyadenosine transport via diffusion (extracellular to periplasm)
   Deoxyadenosine [extracellular space] <-> Deoxyadenosine [periplasm]
   Genes: tsx

18. Deoxycytidine transport via diffusion (extracellular to periplasm)
   Deoxycytidine [extracellular space] <-> Deoxycytidine [periplasm]
   Genes: tsx

19. Fatty acid (dodecanoate) transport via facilitated irreversible diffusion (extracellular to periplasm)
   Dodecanoate (n-C12:0) [extracellular space] -> Dodecanoate (n-C12:0) [periplasm]
   Genes: fadL

20. 2,3-dihydroxypropane 1-sulfonate transport via diffusion
   2,3-Dihydroxypropane-1-sulfonate [extracellular space] <-> 2,3-Dihydroxypropane-1-sulfonate [periplasm]
   Genes: ompL

21. Doxorubicin transport via TolC system
   Doxorubicin [periplasm] + H+ [periplasm] -> Doxorubicin [extracellular space] + H+ [cytosol]
   Genes: (acrA and tolC and acrB) or (acrA and tolC and acrD)

22. Deoxyuridine transport via diffusion (extracellular to periplasm)
   Deoxyuridine [extracellular space] <-> Deoxyuridine [periplasm]
   Genes: tsx

23. FAD transport, outer membrane
   FAD [periplasm] <-> FAD [extracellular space]
   Genes: phoE or ompC or ompN or ompF

24. Ferric-dicitrate transport via ton system (extracellular)
   Fe(III)dicitrate [extracellular space] + H+ [periplasm] -> Fe(III)dicitrate [periplasm] + H+ [cytosol]
   Genes: tonB and exbD and exbB and fecA

25. Ferric 2,3-dihydroxybenzoylserine transport via ton system (extracellular)
   Ferric 2,3-dihydroxybenzoylserine [extracellular space] + H+ [periplasm] -> Ferric 2,3-dihydroxybenzoylserine [periplasm] + H+ [cytosol]
   Genes: (tonB and exbD and exbB and fiu) or (tonB and exbD and exbB and cirA)

26. Fe(III)hydroxamine transport via ton system (extracellular)
   Fe(III)hydroxamate [extracellular space] + H+ [periplasm] -> Fe(III)hydroxamate [periplasm] + H+ [cytosol]
   Genes: tonB and exbD and exbB and fhuA

27. Ferrichrome transport via ton system (extracellular)
   Ferrichrome [extracellular space] + H+ [periplasm] -> Ferrichrome [periplasm] + H+ [cytosol]
   Genes: tonB and exbD and exbB and fhuA

28. Fe-enterobactin transport via ton system (extracellular)
   Fe-enterobactin [extracellular space] + H+ [periplasm] -> Fe-enterobactin [periplasm] + H+ [cytosol]
   Genes: fepA and tonB and exbD and exbB

29. Ferroxamine transport via ton system (extracellular)
   Generic ferrioxamine-Fe-III [extracellular space] + H+ [periplasm] -> Generic ferrioxamine-Fe-III [periplasm] + H+ [cytosol]
   Genes: fhuA and tonB and exbD and exbB

30. FMN transport, outer membrane
   FMN [periplasm] <-> FMN [extracellular space]
   Genes: ompF or phoE or ompC or ompN

31. Fusidic acid transport via TolC system
   Fusidic acid [periplasm] + H+ [periplasm] -> Fusidic acid [extracellular space] + H+ [cytosol]
   Genes: (acrA and tolC and acrB) or (acrA and tolC and acrD)

32. Glucose transport via diffusion (extracellular to periplasm)
   D-Glucose [extracellular space] <-> D-Glucose [periplasm]
   Genes: phoE or ompF or ompN or ompC

33. Guanine transport via diffusion (extracellular to periplasm)
   Guanine [extracellular space] <-> Guanine [periplasm]
   Genes: tsx

34. Hexadecanoate transport via facilitated irreversible diffusion (extracellular to periplasm)
   Hexadecanoate (n-C16:0) [extracellular space] -> Hexadecanoate (n-C16:0) [periplasm]
   Genes: fadL

35. Hexadecenoate transport via facilitated irreversible diffusion (extracellular to periplasm)
   Hexadecenoate (n-C16:1) [extracellular space] -> Hexadecenoate (n-C16:1) [periplasm]
   Genes: fadL

36. Inosine transport via diffusion (extracellular to periplasm)
   Inosine [extracellular space] <-> Inosine [periplasm]
   Genes: tsx

37. Maltohexaose transport via diffusion (extracellular to periplasm) irreversible
   Maltohexaose [extracellular space] -> Maltohexaose [periplasm]
   Genes: lamB

38. MaltopentaoseMaltotriose transport via diffusion (extracellular to periplasm) irreversible
   Maltopentaose [extracellular space] -> Maltopentaose [periplasm]
   Genes: lamB

39. Maltotriose transport via diffusion (extracellular to periplasm) irreversible
   Maltotriose [extracellular space] -> Maltotriose [periplasm]
   Genes: lamB

40. MaltotetraoseMaltotriose transport via diffusion (extracellular to periplasm) irreversible
   Maltotetraose [extracellular space] -> Maltotetraose [periplasm]
   Genes: lamB

41. MaltoseMaltotriose transport via diffusion (extracellular to periplasm) irreversible
   Maltose [extracellular space] -> Maltose [periplasm]
   Genes: lamB

42. Methylphosphonic acid transport via diffusion (extracellular to periplasm)
   Methylphosphonic acid [extracellular space] <-> Methylphosphonic acid [periplasm]
   Genes: ompF or phoE or ompC or ompN

43. 1-O-methyl-Beta-D-glucuronate via diffusion (extracellular)
   1-O-methyl-Beta-D-glucuronate [extracellular space] <-> 1-O-methyl-Beta-D-glucuronate [periplasm]
   Genes: ompN or phoE or ompC or ompF

44. Minocycline transport via TolC system
   H+ [periplasm] + Minocycline [periplasm] -> H+ [cytosol] + Minocycline [extracellular space]
   Genes: (acrA and tolC and acrD) or (acrA and tolC and acrB)

45. Myo-inositol phosphate transport via diffusion (extracellular to periplasm)
   Myo-Inositol hexakisphosphate [extracellular space] -> Myo-Inositol hexakisphosphate [periplasm]

46. Octadecanoate transport via facilitated irreversible diffusion (extracellular to periplasm)
   Octadecanoate (n-C18:0) [extracellular space] -> Octadecanoate (n-C18:0) [periplasm]
   Genes: fadL

47. Octadecenoate (n-C18:1) transport via facilitated irreversible diffusion (extracellular to periplasm)
   Octadecenoate (n-C18:1) [extracellular space] -> Octadecenoate (n-C18:1) [periplasm]
   Genes: fadL

48. Protoheme transport irreversible out via diffusion (periplasm to extracellular)
   Protoheme [periplasm] -> Protoheme [extracellular space]

49. Sulphoquinovose transport via diffusion
   Sulphoquinovose [extracellular space] <-> Sulphoquinovose [periplasm]
   Genes: ompL

50. Tetradecanoate transport via facilitated irreversible diffusion (extracellular to periplasm)
   Tetradecanoate (n-C14:0) [extracellular space] -> Tetradecanoate (n-C14:0) [periplasm]
   Genes: fadL

51. Tetradecenoate transport via facilitated irreversible diffusion (extracellular to periplasm)
   Tetradecenoate (n-C14:1) [extracellular space] -> Tetradecenoate (n-C14:1) [periplasm]
   Genes: fadL

52. Tetracycline transport via TolC system
   H+ [periplasm] + Tetracycline [periplasm] -> H+ [cytosol] + Tetracycline [extracellular space]
   Genes: (acrA and tolC and acrD) or (acrA and tolC and acrB)

53. Uridine transport via diffusion (extracellular to periplasm)
   Uridine [extracellular space] <-> Uridine [periplasm]
   Genes: tsx

54. Novobiocin transport via diffusion (extracellular to periplasm)
   Novobiocin [extracellular space] <-> Novobiocin [periplasm]
   Genes: none (spontaneous)

55. Novobiocin transport via TolC system
   H+ [periplasm] + Novobiocin [periplasm] -> H+ [cytosol] + Novobiocin [extracellular space]
   Genes: (acrA and tolC and acrD) or (acrA and tolC and acrB)

56. Rifampin transport via diffusion (extracellular to periplasm)
   Rifampin [extracellular space] <-> Rifampin [periplasm]
   Genes: none (spontaneous)

57. Rifampin transport via TolC system
   H+ [periplasm] + Rifampin [periplasm] -> H+ [cytosol] + Rifampin [extracellular space]
   Genes: (acrA and tolC and acrB) or (acrA and tolC and acrD)